# Cardiolipin Biosynthesis CL(i-15:0/18:0/i-20:0/25:0) (SMP0240468, PW242218)

Organism: Homo sapiens
Category: Metabolite Pathway / Metabolic

## Summary
Cardiolipin (CL) is an important component of the inner mitochondrial membrane where it constitutes about 20% of the total lipid composition. It is essential for the optimal function of numerous enzymes that are involved in mitochondrial energy metabolism (Wikipedia). Cardiolipin biosynthesis occurs mainly in the mitochondria, but there also exists an alternative synthesis route for CDP-diacylglycerol that takes place in the endoplasmic reticulum. This second route may supplement this pathway. All membrane-localized enzymes are coloured dark green in the image. First, dihydroxyacetone phosphate (or glycerone phosphate) from glycolysis is used by the cytosolic enzyme glycerol-3-phosphate dehydrogenase [NAD(+)] to synthesize sn-glycerol 3-phosphate. Second, the mitochondrial outer membrane enzyme glycerol-3-phosphate acyltransferase esterifies an acyl-group to the sn-1 position of sn-glycerol 3-phosphate to form 1-acyl-sn-glycerol 3-phosphate (lysophosphatidic acid or LPA). Third, the enzyme 1-acyl-sn-glycerol-3-phosphate acyltransferase converts LPA into phosphatidic acid (PA or 1,2-diacyl-sn-glycerol 3-phosphate) by esterifying an acyl-group to the sn-2 position of the glycerol backbone. PA is then transferred to the inner mitochondrial membrane to continue cardiolipin synthesis. Fourth, magnesium-dependent phosphatidate cytidylyltransferase catalyzes the conversion of PA into CDP-diacylglycerol. Fifth, CDP-diacylglycerol--glycerol-3-phosphate 3-phosphatidyltransferase synthesizes phosphatidylglycerophosphate (PGP). Sixth, phosphatidylglycerophosphatase and protein-tyrosine phosphatase dephosphorylates PGP to form phosphatidylglycerol (PG). Last, cardiolipin synthase catalyzes the synthesis of cardiolipin by transferring a phosphatidyl group from a second CDP-diacylglycerol to PG. It requires a divalent metal cation cofactor.

## Proteins
Glycerol-3-phosphate dehydrogenase [NAD(+)], cytoplasmic (GPD1, P21695); 1-Acyl-sn-glycerol-3-phosphate acyltransferase epsilon (AGPAT5, Q9NUQ2); Phosphatidate cytidylyltransferase 2 (CDS2, O95674); CDP-diacylglycerol--glycerol-3-phosphate 3-phosphatidyltransferase, mitochondrial (PGS1, Q32NB8); Phosphatidylglycerophosphatase and protein-tyrosine phosphatase 1 (PTPMT1, Q8WUK0); Cardiolipin synthase (CRLS1, Q9UJA2); Glycerol-3-phosphate acyltransferase

## Genes in the diagram
GPAM

## Metabolites
Coenzyme A; Cytidine monophosphate; Cytidine triphosphate; Dihydroxyacetone phosphate; Glycerol 3-phosphate; Hydrogen Ion; Isopentadecanoyl-CoA; LysoPA(i-15:0/0:0); NAD; NADH; PA(i-15:0/18:0); PG(16:0/16:0); Phosphate; Pyrophosphate; Stearoyl-CoA; Water

## Reactions among these elements
1. Dihydroxyacetone phosphate + NADH => Glycerol 3-phosphate + NAD; catalysed by Glycerol-3-phosphate dehydrogenase [NAD(+)], cytoplasmic (GPD1)
2. Isopentadecanoyl-CoA + Glycerol 3-phosphate => Coenzyme A + LysoPA(i-15:0/0:0); catalysed by Glycerol-3-phosphate acyltransferase

## References
PMID 16678169, PMID 21173190, PMID 22409430, PMID 16460752, PMID 24549054, PMID 7772607, PMID 14702039, PMID 17974005